blankName (saracardoso/Metabolic_Models): Pentose and glucuronate interconversions
Organism: Homo sapiens
15 reactions and 13 genes.

- D-xylose + H+ + NADPH ⇌ NADP+ + xylitol in the cytosol. MAR04592 (EC 1.1.1.21), encoded by AKR1B1 or AKR1B10.
- NAD+ + xylitol → H+ + L-xylulose + NADH in the cytosol. MAR04591 (EC 1.1.1.15), encoded by PECR or MECR. PMID 13373783.
- H+ + L-xylulose + NADPH → NADP+ + xylitol in the cytosol. MAR04590 (EC 1.1.1.10), encoded by DCXR. PMID 28341, 4397414, 6821187.
- NAD+ + xylitol → D-xylulose + H+ + NADH in the cytosol. MAR04593 (EC 1.1.1.9), encoded by SORD. Closed in the default model.
- ADP + D-xylulose-5-phosphate + H+ ⇌ ATP + D-xylulose in the cytosol. MAR04595 (EC 2.7.1.17), encoded by XYLB.
- H+ + L-xylulose + NADH ⇌ L-arabitol + NAD+ in the cytosol. MAR08342, no gene assigned.
- 3-dehydro-L-gulonate + H+ ⇌ CO2 + L-xylulose in the cytosol. MAR08353, no gene assigned.
- H+ + L-arabinose + NADPH → L-arabitol + NADP+ in the cytosol. MAR08341 (EC 1.1.1.21, 1.1.1.2), encoded by AKR7A2 or AKR1B1 or AKR1A1.
- glucuronate + H+ + NADPH ⇌ L-gulonate + NADP+ in the endoplasmic reticulum. MAR08344, encoded by AKR1A1.
- 3-dehydro-L-gulonate + H+ + NADH ⇌ L-gulonate + NAD+ in the cytosol. MAR08352, encoded by CRYL1.
- glucuronate + H+ + NADPH ⇌ L-gulonate + NADP+ in the cytosol. MAR06537 (EC 1.1.1.2), encoded by AKR1A1. PMID 1748675.
- ATP + D-ribulose → ADP + H+ + ribulose-5-phosphate in the cytosol. MAR08726, encoded by RBKS. Closed in the default model.
- H2O + UDP-glucuronate → D-glucuronate 1-phosphate + 2 H+ + UMP in the cytosol. MAR08727 (EC 2.4.1.117), encoded by ALG5. Closed in the default model.
- D-glucuronate 1-phosphate + H2O → glucuronate + Pi in the cytosol. MAR08728, no gene assigned. Closed in the default model.
- H2O + UDP-glucuronate → glucuronate + H+ + UDP in the cytosol. MAR08729 (EC 4.1.1.35), encoded by UXS1. Closed in the default model.